Organism: Mus musculus
Category: Metabolic
Propagated by homology from PW015940

Description
Phosphatidylethanolamines (PE) are a class of phospholipids that incorporate a phosphoric acid headgroup into a diacylglycerol backbone. They are the second most abundant phospholipid in eukaryotic cell membranes, and contrary to phosphatidylcholine, it is concentrated with phosphatidylserine in the cell membrane's inner leaflet. In the visualization, all enzymes that are dark green in colour are membrane-localized. The first pathway synthesizes phosphatidylethanolamine from ethanolamine via the Kennedy pathway. First, the cytosol-localized enzyme choline/ethanolamine kinase catalyzes the conversion of choline into phosphocholine. Second, choline-phosphate cytidylyltransferase, localized to the endoplasmic reticulum membrane, catalyzes the conversion of phosphocholine to CDP-choline. Last, choline/ethanolaminephosphotransferase catalyzes phosphatidylcholine biosynthesis from CDP-choline. It requires either magnesium or manganese ions as cofactors. Phosphatidylethanolamine is also synthesized from phosphatidylserine at the mitochondrial inner membrane by phosphatidylserine decarboxylase. Phosphatidylserine, itself, is synthesized using a base-exchange reaction with phosphatidylcholine. This reaction is catalyzed by phosphatidylserine synthase which is located in the endoplasmic reticulum membrane.

Proteins
Phosphatidylserine synthase 1 (Ptdss1, Q99LH2); Ethanolamine-phosphate cytidylyltransferase (Pcyt2, Q922E4); Choline kinase alpha (Chka, O54804); Choline/ethanolaminephosphotransferase 1 (Cept1, Q8BGS7); Phosphatidylserine decarboxylase proenzyme, mitochondrial (Pisd, Q8BSF4)

Metabolites
Adenosine diphosphate; Adenosine triphosphate; CDP-Ethanolamine; Carbon dioxide; Choline; Cytidine monophosphate; Cytidine triphosphate; DG(14:0/20:0/0:0); Ethanolamine; Hydrogen Ion; L-Serine; O-Phosphoethanolamine; PC(14:0/20:0); PE(14:0/20:0); PS(14:0/20:0); Pyrophosphate

Steps
1. PC(14:0/20:0) + L-Serine => PS(14:0/20:0) + Choline; enzyme: Phosphatidylserine synthase 1 (Ptdss1); EC 2.7.8.-
2. Transport: PS(14:0/20:0) [Endoplasmic Reticulum Membrane] => PS(14:0/20:0) [Mitochondrial Inner Membrane]
3. PS(14:0/20:0) => PE(14:0/20:0) + Carbon dioxide; enzyme: Phosphatidylserine decarboxylase proenzyme, mitochondrial (Pisd)
4. Transport: PE(14:0/20:0) [Endoplasmic Reticulum Membrane] => PE(14:0/20:0) [Mitochondrial Inner Membrane]
5. Ethanolamine + Adenosine triphosphate => Adenosine diphosphate + Hydrogen Ion + O-Phosphoethanolamine; enzyme: Choline kinase alpha (Chka); EC 2.7.1.82
6. Cytidine triphosphate + O-Phosphoethanolamine => CDP-Ethanolamine + Pyrophosphate; enzyme: Ethanolamine-phosphate cytidylyltransferase (Pcyt2); EC 2.7.7.14
7. CDP-Ethanolamine + DG(14:0/20:0/0:0) => Cytidine monophosphate + PE(14:0/20:0); enzyme: Choline/ethanolaminephosphotransferase 1 (Cept1)

Linked pathways
Phosphatidylcholine Biosynthesis via PC(14:0/20:0)

Pathway: Phosphatidylethanolamine Biosynthesis PE(14:0/20:0) (SMP0071295, PW072311)